GCA_000165735.1 (dienerlab/2026_strain_course): methylaspartate cycle
Organism: an organism or community that the file does not name
21 reactions and 5 genes.

- H2O + NAD + L-Glutamate ⇌ H+ + NADH + NH3 + 2-Oxoglutarate in the cytosol. L-Glutamate:NAD+ oxidoreductase (deaminating) (EC 1.4.1.2), encoded by GL538208_1_384.
- L-Malate ⇌ H2O + Fumarate in the cytosol. (S)-malate hydro-lyase (fumarate-forming) (EC 4.2.1.2), encoded by GL538208_1_277.
- Fumarate + Menaquinol 8 → Succinate + Menaquinone 8 in the cytosol. fumarate reductase (EC 1.3.5.1), no gene assigned.
- ATP + CoA + Succinate ⇌ Phosphate + ADP + Succinyl-CoA in the cytosol. Succinate:CoA ligase (ADP-forming) (EC 6.2.1.5), no gene assigned.
- H+ + Succinyl-CoA + Mesaconate → Succinate + Mesaconyl-CoA in the cytosol. succinyl-CoA:mesaconate CoA-transferase (EC 2.8.3.26), encoded by GL538208_1_295.
- Succinate + Ubiquinone-8 → Fumarate + Ubiquinol-8 in the cytosol. fumarate reductase complex (i.e. FRD, involved in anaerobic respiration, repressed in aerobic respiration) (EC 1.3.5.1), no gene assigned.
- Fumarate + 2-Demethylmenaquinol 8 → Succinate + 2-Demethylmenaquinone 8 in the cytosol. fumarate reductase (EC 1.3.5.1), no gene assigned.
- Succinate + Ubiquinone-6 → Fumarate + Ubiquinol-6 in the cytosol. Succinic dehydrogenase (EC 1.3.5.1), no gene assigned.
- Fumarate + Menaquinol6 → Succinate + Menaquinone6 in the cytosol. fumarate reductase (EC 1.3.5.1), no gene assigned.
- Fumarate [cytosol] + mql7 [extracellular space] ⇌ Succinate [cytosol] + Menaquinone 7 [extracellular space]. succinate dehydrogenase (menaquinol 7:0 proton) (EC 1.3.5.1), no gene assigned.
- Fumarate [cytosol] + methymenaquinol 7 [extracellular space] → Succinate [cytosol] + methylmenaquinone 7 [extracellular space]. succinate dehydrogenase (methylmenaquinol 7: 0proton) (EC 1.3.5.1), no gene assigned.
- Citrate ⇌ Isocitrate in the cytosol. citrate hydroxymutase (EC 4.2.1.3), encoded by GL538177_1_49.
- Isocitrate ⇌ H2O + cis-Aconitate in the cytosol. isocitrate hydro-lyase (cis-aconitate-forming) (EC 4.2.1.3), encoded by GL538177_1_49.
- Citrate ⇌ H2O + cis-Aconitate in the cytosol. citrate hydro-lyase (cis-aconitate-forming) (EC 4.2.1.3), encoded by GL538177_1_49.
- D-threo-Isocitric acid ⇌ H2O + cis-Aconitate in the cytosol. isocitrate hydro-lyase (cis-aconitate-forming) (EC 4.2.1.3), encoded by GL538177_1_49.
- D-erythro-Isocitric acid ⇌ H2O + cis-Aconitate in the cytosol. isocitrate hydro-lyase (cis-aconitate-forming) (EC 4.2.1.3), encoded by GL538177_1_49.
- ATP + H2CO3 + Propionyl-CoA → Phosphate + H+ + ADP + D-methylmalonyl-CoA in the cytosol. Propanoyl-CoA:carbon-dioxide ligase (ADP-forming) (EC 6.4.1.3), encoded by GL538208_1_771.
- H+ + ATP + CoA + Itaconate ⇌ Phosphate + ADP + Itaconyl-CoA in the cytosol. Itaconate:CoA ligase (ADP-forming) (EC 6.2.1.5), no gene assigned.
- 4 H+ + ATP + H2CO3 + Butyryl-CoA → Phosphate + ADP + Ethylmalonyl-CoA in the cytosol. butanoyl-CoA:carbon-dioxide ligase (ADP-forming) (EC 6.4.1.3), encoded by GL538208_1_771.
- Citrate ⇌ D-threo-Isocitric acid in the cytosol. citrate hydroxymutase (EC 4.2.1.3), encoded by GL538177_1_49.
- Citrate ⇌ D-erythro-Isocitric acid in the cytosol. citrate hydroxymutase (EC 4.2.1.3), encoded by GL538177_1_49.